iHsaEC21_clean (MSBIDynamics/HMPV-Host-VBOF): Exchange and demand reactions
Organism: an organism or community that the file does not name
83 reactions.

Boundary reactions, compartment l, leaves the system: protein-linked asparagine residue (N-glycosylation site).
Boundary reactions, nucleus, leaves the system: dCTP.
Boundary reactions, CCO-ER, leaves the system: Ethanolamine phosphate.
Boundary reactions, CCO-EXTRACELLULAR, both ways: 13-cis-retinoyl glucuronide; 2-Hydroxybutyrate; 3,4-Dihydroxyphenylethyleneglycol; 3',5'-Cyclic GMP; L-3-Amino-isobutanoate; 3-Methylimidazoleacetic acid; 4-Nitrophenol; 4-Nitrophenyl sulfate; heptaglutamyl folate (DHF); clupanodonic acid; R total 2 position; ADP; ADPribose 2'-phosphate; adrenic acid; Arachidic acid; ATP; Bilirubin beta-diglucuronide; Bilirubin monoglucuronide; cAMP; Creatine; cervonic acid, C22:6 n-3; docosa-4,7,10,13,16-pentaenoic acid (n-6); 7,8-Dihydrofolate; dihomo-gamma-linolenic acid (n-6); Dopamine 3-O-sulfate; eicosatetranoic acid; elaidic acid; Estrone 3-sulfate; D-Glucose; Hexadecenoate (n-C16:1); hexacosanoate (n-C26:0); heptadecanoate; IDP; IMP; keratan sulfate I; keratan sulfate I, degradation product 1; lignoceric acid; linoelaidic acid (all trans C18:2); lysophosphatidylcholine (homo sapiens); 3-mercaptolactate-cysteine disulfide; N-Acetyl-beta-D-glucosaminyl-1,2-alpha-D-mannosyl-1,3-(N-acetyl-beta-D-glucosaminyl-1,2-alpha-D-mannosyl-1,6)-(N-acetyl-beta-D-glucosaminyl-1,4)-beta-D-mannosyl-1,4-N-acetyl-beta-D-glucosaminyl-R; Nicotinamide adenine dinucleotide; Naphthalene; Norepinephrine; Sulfate derivative of norepinephrine; nervonic acid; Superoxide anion; octanoate (n-C8:0); naphthalene epoxide; Phosphatidylcholine (homo sapiens); alpha-N-Phenylacetyl-L-glutamine; Prostaglandin E2; Prostaglandin F2alpha; pentadecanoate; Retinoate; retinoyl glucuronide; PA6; L-sulfolactate; sphingosylphosphorylcholine (homo sapiens); Sphingosine 1-phosphate; stearidonic acid C18:4, n-3; tetracosahexaenoic acid, n-3; tetracosapentaenoic acid, n-3; tetracosapentaenoic acid, n-6; tetracosatetraenoic acid n-6; timnodonic acid C20:5, n-3; Triiodothyronine; Triiodothyronine sulfate; Tyramine O-sulfate; Urate; UTP; vaccenic acid; Vitamin D3; cholesterol ester; 7-alpha,24(S)-Dihydroxycholesterol; 7-alpha,25-Dihydroxycholesterol; L-histidine; L-Lysine; L-threonine; L-tryptophan.